KBase model GCF_000210915.2: Peptidoglycan biosynthesis
Organism: Halobacteriovorax marinus SJ
5 reactions and 3 genes.
The model file names no subsystems; reactions are grouped by the subsystem or pathway that their identifiers have in BiGG, VMH, KEGG or MetaCyc, so a group may be only a fragment of its pathway.

1. Undecaprenyl-diphosphate phosphohydrolase, EC 3.6.1.27
   H2O + Bactoprenyl diphosphate => Phosphate + 2 H+ + Undecaprenylphosphate  (cytosol)
   Genes: BMS_RS09335

2. UDPMurAc(oyl-L-Ala-D-gamma-Glu-L-Lys-D-Ala-D-Ala):undecaprenyl-phosphate phospho-N-acetylmuramoyl-pentapeptide-transferase, EC 2.7.8.13
   Undecaprenylphosphate + UDPMurAc(oyl-L-Ala-D-gamma-Glu-L-Lys-D-Ala-D-Ala) <=> UMP + MurAc(oyl-L-Ala-D-gamma-Glu-L-Lys-D-Ala-D-Ala)-diphospho- undecaprenol  (cytosol)
   Genes: BMS_RS00330

3. UDP-N-acetylmuramoyl-L-alanyl-gamma-D-glutamyl-meso-2,6-diaminopimeloyl-D-alanyl-D-alanine:undecaprenyl-phosphate phospho-N-acetylmuramoyl-pentapeptide-transferase, EC 2.7.8.13
   Undecaprenylphosphate + UDP-N-acetylmuramoyl-L-alanyl-D-glutamyl-6-carboxy-L-lysyl-D-alanyl- D-alanine <=> UMP + Undecaprenyl-diphospho-N-acetylmuramoyl-L-alanyl-D-glutamyl-meso-2-6-diaminopimeloyl-D-alanyl-D-alanine  (cytosol)
   Genes: BMS_RS00330

4. UDP-N-acetyl-D-glucosamine:undecaprenyl-diphospho-N-acetylmuramoyl-L-alanyl-gamma-D-glutamyl-meso-2,6-diaminopimeloyl-D-alanyl-D-alanine 4-beta-N-acetylglucosaminlytransferase, EC 2.4.1.227
   UDP-N-acetylglucosamine + Undecaprenyl-diphospho-N-acetylmuramoyl-L-alanyl-D-glutamyl-meso-2-6-diaminopimeloyl-D-alanyl-D-alanine <=> UDP + Undecaprenyl-diphospho-N-acetylmuramoyl--N-acetylglucosamine-L-ala-D-glu-meso-2-6-diaminopimeloyl-D-ala-D-ala  (cytosol)
   Genes: BMS_RS02085

5. UDP-N-acetyl-D-glucosamine:N-acetyl-alpha-D-muramyl(oyl-L-Ala-gamma-D-Glu-L-Lys-D-Ala-D-Ala)-diphosphoundecaprenol 4-beta-N-acetylglucosaminlytransferase, EC 2.4.1.227
   UDP-N-acetylglucosamine + MurAc(oyl-L-Ala-D-gamma-Glu-L-Lys-D-Ala-D-Ala)-diphospho- undecaprenol <=> UDP + Undecaprenyl-diphospho-N-acetylmuramoyl-(N-acetylglucosamine)-L-alanyl-gamma-D-glutamyl-L-lysyl-D-alanyl-D-alanine  (cytosol)
   Genes: BMS_RS02085